Cardiolipin Biosynthesis CL(10:0/a-15:0/i-20:0/23:0) (SMP0179868)

Organism: Homo sapiens
Category: Metabolic

Description
Cardiolipin (CL) is an important component of the inner mitochondrial membrane where it constitutes about 20% of the total lipid composition. It is essential for the optimal function of numerous enzymes that are involved in mitochondrial energy metabolism (Wikipedia). Cardiolipin biosynthesis occurs mainly in the mitochondria, but there also exists an alternative synthesis route for CDP-diacylglycerol that takes place in the endoplasmic reticulum. This second route may supplement this pathway. All membrane-localized enzymes are coloured dark green in the image. First, dihydroxyacetone phosphate (or glycerone phosphate) from glycolysis is used by the cytosolic enzyme glycerol-3-phosphate dehydrogenase [NAD(+)] to synthesize sn-glycerol 3-phosphate. Second, the mitochondrial outer membrane enzyme glycerol-3-phosphate acyltransferase esterifies an acyl-group to the sn-1 position of sn-glycerol 3-phosphate to form 1-acyl-sn-glycerol 3-phosphate (lysophosphatidic acid or LPA). Third, the enzyme 1-acyl-sn-glycerol-3-phosphate acyltransferase converts LPA into phosphatidic acid (PA or 1,2-diacyl-sn-glycerol 3-phosphate) by esterifying an acyl-group to the sn-2 position of the glycerol backbone. PA is then transferred to the inner mitochondrial membrane to continue cardiolipin synthesis. Fourth, magnesium-dependent phosphatidate cytidylyltransferase catalyzes the conversion of PA into CDP-diacylglycerol. Fifth, CDP-diacylglycerol--glycerol-3-phosphate 3-phosphatidyltransferase synthesizes phosphatidylglycerophosphate (PGP). Sixth, phosphatidylglycerophosphatase and protein-tyrosine phosphatase dephosphorylates PGP to form phosphatidylglycerol (PG). Last, cardiolipin synthase catalyzes the synthesis of cardiolipin by transferring a phosphatidyl group from a second CDP-diacylglycerol to PG. It requires a divalent metal cation cofactor.

References
PMID 16678169, PMID 21173190, PMID 22409430, PMID 16460752, PMID 24549054, PMID 7772607, PMID 14702039, PMID 17974005